# Folate transport and metabolism - Chlamydia psittaci C19/98
KEGG pathway chc04981
Organism: Chlamydia psittaci C19/98 (Prokaryotes > Bacteria > Chlamydiota > Chlamydia)
Derived from the reference map by orthology, which does not show that the pathway is active here.
Class: Organismal Systems > Digestive system

## Genes
CPS0C_1072: 5-formyltetrahydrofolate cyclo-ligase [K01934; EC 6.3.3.2]
CPS0C_1076: dihydrofolate reductase [K00287; EC 1.5.1.3]
CPS0C_0254: serine hydroxymethyltransferase [K00600; EC 2.1.2.1]
